Cardiolipin Biosynthesis CL(i-13:0/a-15:0/i-12:0/i-19:0) (SMP0055707, PW056624)

Organism: Homo sapiens
Category: Disease

Summary
Cardiolipin (CL) is an important component of the inner mitochondrial membrane where it constitutes about 20% of the total lipid composition. It is essential for the optimal function of numerous enzymes that are involved in mitochondrial energy metabolism. (Wikipedia) Cardiolipin biosynthesis occurs mainly in the mitochondria, but there also exists an alternative synthesis route for CDP-diacylglycerol that takes place in the endoplasmic reticulum. This second route may supplement this pathway. All membrane-localized enzymes are coloured dark green in the image. First, dihydroxyacetone phosphate (or glycerone phosphate) from glycolysis is used by the cytosolic enzyme glycerol-3-phosphate dehydrogenase [NAD(+)] to synthesize sn-glycerol 3-phosphate. Second, the mitochondrial outer membrane enzyme glycerol-3-phosphate acyltransferase esterifies an acyl-group to the sn-1 position of sn-glycerol 3-phosphate to form 1-acyl-sn-glycerol 3-phosphate (lysophosphatidic acid or LPA). Third, the enzyme 1-acyl-sn-glycerol-3-phosphate acyltransferase converts LPA into phosphatidic acid (PA or 1,2-diacyl-sn-glycerol 3-phosphate) by esterifying an acyl-group to the sn-2 position of the glycerol backbone. PA is then transferred to the inner mitochondrial membrane to continue cardiolipin synthesis. Fourth, magnesium-dependent phosphatidate cytidylyltransferase catalyzes the conversion of PA into CDP-diacylglycerol. Fifth, CDP-diacylglycerol--glycerol-3-phosphate 3-phosphatidyltransferase synthesizes phosphatidylglycerophosphate (PGP). Sixth, phosphatidylglycerophosphatase and protein-tyrosine phosphatase dephosphorylates PGP to form phosphatidylglycerol (PG). Last, cardiolipin synthase catalyzes the synthesis of cardiolipin by transferring a phosphatidyl group from a second CDP-diacylglycerol to PG. It requires a divalent metal cation cofactor. Newly synthesized cardiolipins undergo remodeling, a process carried out by the enzyme tafazzin. A mutated tafazzin gene disrupts this post-synthetic remodeling and causes Barth syndrome (BTHS), an X-linked human disease (PMID: 16973164). BTHS patients seem to lack acyl specificity and consequently, many potential cardiolipin species can exist (PMID: 16226238).

Reactions and transport
1. NADH + Dihydroxyacetone phosphate + Hydrogen Ion => NAD + Glycerol 3-phosphate; catalysed by Glycerol-3-phosphate dehydrogenase [NAD(+)], cytoplasmic (GPD1)
2. Isotridecanoyl-CoA + Glycerol 3-phosphate => Coenzyme A + LPA(i-13:0/0:0); catalysed by Glycerol-3-phosphate acyltransferase 1, mitochondrial (GPAM)
3. LPA(i-13:0/0:0) + Anteisopentadecanoyl-CoA => Coenzyme A + PA(i-13:0/a-15:0); catalysed by 1-acyl-sn-glycerol-3-phosphate acyltransferase epsilon (AGPAT5)
4. Cytidine triphosphate + PA(i-13:0/a-15:0) => CDP-DG(i-13:0/a-15:0) + Pyrophosphate; catalysed by Phosphatidate cytidylyltransferase 2 (CDS2); EC 2.7.7.41
5. CDP-DG(i-13:0/a-15:0) + Glycerol 3-phosphate => PGP(i-13:0/a-15:0) + Cytidine monophosphate; catalysed by CDP-diacylglycerol--glycerol-3-phosphate 3-phosphatidyltransferase, mitochondrial (PGS1); EC 2.7.8.5
6. PGP(i-13:0/a-15:0) + Water => PG(i-13:0/a-15:0) + Phosphate; catalysed by Phosphatidylglycerophosphatase and protein-tyrosine phosphatase 1 (PTPMT1)
7. CDP-DG(i-12:0/i-19:0) + PG(i-13:0/a-15:0) => Cytidine monophosphate + CL(i-13:0/a-15:0/i-12:0/i-19:0); catalysed by Cardiolipin synthase (CRLS1)

Linked pathways
Glycolysis via Dihydroxyacetone phosphate

Proteins
Phosphatidate cytidylyltransferase 2 (CDS2, O95674); Cardiolipin synthase (CRLS1, Q9UJA2); CDP-diacylglycerol--glycerol-3-phosphate 3-phosphatidyltransferase, mitochondrial (PGS1, Q32NB8); Glycerol-3-phosphate acyltransferase 1, mitochondrial (GPAM, Q9HCL2); Glycerol-3-phosphate dehydrogenase [NAD(+)], cytoplasmic (GPD1, P21695); Phosphatidylglycerophosphatase and protein-tyrosine phosphatase 1 (PTPMT1, Q8WUK0); 1-acyl-sn-glycerol-3-phosphate acyltransferase epsilon (AGPAT5, Q9NUQ2)

Metabolites
Anteisopentadecanoyl-CoA; CDP-DG(i-12:0/i-19:0); CDP-DG(i-13:0/a-15:0); CL(i-13:0/a-15:0/i-12:0/i-19:0); Coenzyme A; Cytidine monophosphate; Cytidine triphosphate; Dihydroxyacetone phosphate; Glycerol 3-phosphate; Hydrogen Ion; Isotridecanoyl-CoA; LPA(i-13:0/0:0); NAD; NADH; PA(i-13:0/a-15:0); PG(i-13:0/a-15:0); PGP(i-13:0/a-15:0); Phosphate; Pyrophosphate; Water

References
PMID 16678169, PMID 21173190, PMID 22409430, PMID 18238778, PMID 16460752, PMID 24549054, PMID 7772607, PMID 14702039, PMID 17974005